quinate degradation II in an organism or community that the file does not name
Subsystem of L_lactis_310 (DriesClose/Validation-PaRMMoSaHN), a genome-scale metabolic model of an organism or community that the file does not name. It holds 5 reactions and 2 genes.

1. L-quinate:NAD+ 3-oxidoreductase (rxn01363_c0), EC 1.1.1.282
   NAD + Quinate <=> H+ + NADH + 5-Dehydroquinate  (cytosol)
   Genes: MAHDIM_09990
   KEGG R01872; MetaNetX MNXR103398

2. 3-Dehydroquinate hydro-lyase (rxn02213_c0), EC 4.2.1.10
   5-Dehydroquinate => H2O + 3-Dehydroshikimate  (cytosol)
   Genes: MAHDIM_09260
   KEGG R03084; MetaNetX MNXR97449

3. Shikimate:NADP+ 3-oxidoreductase (rxn01740_c0), EC 1.1.1.25
   NADP + Shikimate <=> H+ + NADPH + 3-Dehydroshikimate  (cytosol)
   Genes: MAHDIM_09990
   KEGG R02413; MetaNetX MNXR104378

4. shikimate:NAD+ 3-oxidoreductase (rxn04662_c0), EC 1.1.1.282
   NAD + Shikimate <=> H+ + NADH + 3-Dehydroshikimate  (cytosol)
   Genes: MAHDIM_09990
   KEGG R06847; MetaNetX MNXR110586

5. L-quinate:NADP+ 3-oxidoreductase (rxn04661_c0), EC 1.1.1.282
   NADP + Quinate <=> H+ + NADPH + 5-Dehydroquinate  (cytosol)
   Genes: MAHDIM_09990
   KEGG R06846; MetaNetX MNXR110585

Genes: MAHDIM_09990, MAHDIM_09260